Inositol phosphate metabolism in Streptococcus agalactiae CCUG 37740
Subsystem of AGORA2 Streptococcus agalactiae CCUG 37740, a genome-scale metabolic model of Streptococcus agalactiae CCUG 37740, version 2.01. It holds 6 reactions and 5 genes.

reaction | equation | compartment | EC | gene rule | PMID
HMR_6568: ATP:1D-Myo-Inositol-1, 3, 4, 6-Tetrakisphosphate 5-Phosphotransferase | ATP + myo-inositol 1,3,4,6-tetrakisphosphate(8-) → ADP + H+ + myo-inositol 1,3,4,5,6-pentakisphosphate(10-) | cytosol | 2.7.1.140 | WP_000604244.1 or SAG0063_RS113740 | -
MINOHPPH: myo-Inositol-hexakisphosphate 6-phosphohydrolase | H2O + myo-inositol hexakisphosphate(12-) ⇌ myo-inositol 1,3,4,5,6-pentakisphosphate(10-) + phosphate | cytosol | - | SAG0063_RS120385 | -
MI1PP: Myo-Inositol 1-Phosphatase | H2O + 1D-myo-inositol 1-phosphate(2-) → myo-inositol + phosphate | cytosol | 3.1.3.25 | SAG0063_RS115880 | -
MI3PP: Myo-Inositol 3-Phosphatase | H2O + 1D-myo-inositol 3-phosphate(2-) → myo-inositol + phosphate | cytosol | 3.1.3.25 | SAG0063_RS115880 | -
MI4PP: Myo-Inositol 4-Phosphatase | H2O + 1D-myo-inositol 4-phosphate(2-) → myo-inositol + phosphate | cytosol | 3.1.3.25 | SAG0063_RS115880 | -
PMIPPT: ATP:1-phosphatidyl-1D-myo-inositol-4-phosphate 5-phosphotransferase | ATP + 1-phosphatidyl-1D-myo-inositol 4-phosphate(3-) ⇌ ADP + H+ + phosphatidylinositol 4,5-bisphosphate | cytosol | - | QOR44_RS03075 | -

Genes: WP_000604244.1, SAG0063_RS113740, SAG0063_RS115880, SAG0063_RS120385, QOR44_RS03075